SRR9275445.asm1 (Gibbons-Lab/2021_microbiome_course_data): Amino acid metabolism: Valine, Leucine and Isoleucine biosynthesis
Organism: an organism or community that the file does not name
3 reactions and 3 genes.
The model file names no subsystems; reactions are grouped by the subsystem or pathway that their identifiers have in BiGG, VMH, KEGG or MetaCyc, so a group may be only a fragment of its pathway.

reaction | equation | compartment | EC | gene rule | PMID
ACLSb: Acetolactate synthase (step 2) | 2-(alpha-Hydroxyethyl)thiamine diphosphate + Pyruvate => (S)-2-Acetolactate + Thiamine diphosphate | cytosol | - | k141_63_129 or k141_63_130 | -
KARI_1: Ketol-acid reductoisomerase | (S)-2-Aceto-2-hydroxybutanoate => (R)-3-Hydroxy-3-methyl-2-oxopentanoate | cytosol | - | k141_58_10 | -
KARI_23dhmp_1: Ketol-acid reductoisomerase, (R)-2,3-Dihydroxy-3-methylpentanoate forming | (R)-3-Hydroxy-3-methyl-2-oxopentanoate + H+ + NADPH => (R)-2,3-Dihydroxy-3-methylpentanoate + NADP+ | cytosol | - | k141_58_10 | -

Genes: k141_63_129, k141_63_130, k141_58_10